# Two-component system - Flagellimonas sp. MMG031
KEGG pathway fld02020
Organism: Flagellimonas sp. MMG031 (Prokaryotes > Bacteria > Bacteroidota > Flagellimonas)
Derived from the reference map by orthology, which does not show that the pathway is active here.
Only part of this genome's gene assignments is listed here.
Class: Environmental Information Processing > Signal transduction

Two-component signal transduction systems enable bacteria to sense, respond, and adapt to changes in their environment or in their intracellular state. Each two-component system consists of a sensor protein-histidine kinase (HK) and a response regulator (RR). In the prototypical two-component pathway, the sensor HK phosphorylates its own conserved His residue in response to a signal(s) in the environment. Subsequently, the phosphoryl group of HK is transferred onto a specific Asp residue on the RR. The activated RR can then effect changes in cellular physiology, often by regulating gene expression. Two-component pathways thus often enable cells to sense and respond to stimuli by inducing changes in transcription.

[Genes]
- ABNE31_05160: CcoQ/FixQ family Cbb3-type cytochrome c oxidase assembly chaperone [K00407]
- wecB (ABNE31_09400): UDP-N-acetylglucosamine 2-epimerase (non-hydrolysing) [K01791; EC 5.1.3.14]
- dnaA (ABNE31_12685): chromosomal replication initiator protein [K02313]
- rpoN (ABNE31_05360): RNA polymerase sigma-54 factor [K03092]
- ABNE31_03740: TolC family protein [K12340]
